Model Exported from COBRA Toolbox (emilpaulitz/PCM): MetaCyc:sucrose degradation II (sucrose synthase)
Organism: Arabidopsis thaliana
3 reactions and 5 genes.

- alpha-D-Glucose 6-phosphate <-> D-Fructose 6-phosphate in the chloroplast. alpha-D-Glucose 6-phosphate ketol-isomerase (EC 5.3.1.9), encoded by EPI10_009888. Rhea 11816, 11817; KEGG R02740; MetaNetX MNXR197739.
- beta-D-glucose 6-phosphate <-> Glucose 1-phosphate in the chloroplast. Phosphoglucomutase (EC 5.4.2.2), encoded by EPI10_026529 or lcl_SMMG02000007.1_prot_KAA3466022.1_2156 or lcl_SMMG02000008.1_prot_KAA3463447.1_1430 or lcl_SMMG02000009.1_prot_KAA3459805.1_164. KEGG R08639; MetaNetX MNXR145962.
- 2 H+, proton + Glucose 1-phosphate <-> D-Glucose 6-phosphate in the chloroplast. alpha-D-glucose 1,6-phosphomutase (EC 5.4.2.2), encoded by EPI10_026529 or lcl_SMMG02000009.1_prot_KAA3459805.1_164. KEGG R08639; MetaNetX MNXR145962.

Genes: EPI10_009888, EPI10_026529, lcl_SMMG02000009.1_prot_KAA3459805.1_164, lcl_SMMG02000007.1_prot_KAA3466022.1_2156, lcl_SMMG02000008.1_prot_KAA3463447.1_1430